Histidine metabolism in an organism or community that the file does not name
Subsystem of E. coli iJR904 (bioasp/meneco-pp), a genome-scale metabolic model of an organism or community that the file does not name. It holds 9 reactions.
The model file names no subsystems; reactions are grouped by the subsystem or pathway that their identifiers have in BiGG, VMH, KEGG or MetaCyc, so a group may be only a fragment of its pathway.

- gln-L + 5-[(5-phospho-1-deoxyribulos-1-ylamino)methylideneamino]-1-(5-phosphoribosyl)imidazole-4-carboxamide -> H+ + glu-L + D-erythro-1-(Imidazol-4-yl)glycerol 3-phosphate + 5-Amino-1-(5-Phospho-D-ribosyl)imidazole-4-carboxamide in the cytosol. Imidazole-glycerol-3-phosphate synthase (EC 2.4.2.-, 4.1.3.-, 4.3.2.), no gene assigned.
- D-erythro-1-(Imidazol-4-yl)glycerol 3-phosphate -> 3-(Imidazol-4-yl)-2-oxopropyl phosphate + H2O in the cytosol. Imidazoleglycerol-phosphate dehydratase (EC 4.2.1.19), no gene assigned.
- glu-L + 3-(Imidazol-4-yl)-2-oxopropyl phosphate -> 2-Oxoglutarate + L-Histidinol phosphate in the cytosol. Histidinol-phosphate transaminase (EC 2.6.1.9), no gene assigned.
- H2O + L-Histidinol phosphate -> Phosphate + L-Histidinol in the cytosol. Histidinol-phosphatase (EC 3.1.3.15), no gene assigned.
- H2O + L-Histidinol + 2 NAD+ -> 3 H+ + his-L + 2 NADH in the cytosol. Histidinol dehydrogenase (EC 1.1.1.23), no gene assigned.
- ATP C10H12N5O13P3 + Alpha-D-Ribose 5-phosphate <-> H+ + AMP C10H12N5O7P + 5-Phospho-alpha-D-ribose 1-diphosphate in the cytosol. Phosphoribosylpyrophosphate synthetase (EC 2.7.6.1), no gene assigned.
- ATP C10H12N5O13P3 + 5-Phospho-alpha-D-ribose 1-diphosphate -> 1-(5-Phosphoribosyl)-ATP + Diphosphate in the cytosol. ATP phosphoribosyltransferase (EC 2.4.2.17), no gene assigned.
- H2O + 1-(5-Phosphoribosyl)-ATP -> 1-(5-Phosphoribosyl)-AMP + H+ + Diphosphate in the cytosol. Phosphoribosyl-ATP pyrophosphatase (EC 3.6.1.31), no gene assigned.
- H2O + 1-(5-Phosphoribosyl)-AMP -> 1-(5-Phosphoribosyl)-5-[(5-phosphoribosylamino)methylideneamino]imidazole-4-carboxamide in the cytosol. Phosphoribosyl-AMP cyclohydrolase (EC 3.5.4.19), no gene assigned.